One subsystem of ModelinRefCondition_3pg (SystemsBioinformatics/cbmpy), a genome-scale metabolic model of an organism or community that the file does not name: 24 reactions.
The model file names no subsystems; reactions are grouped by the subsystem or pathway that their identifiers have in BiGG, VMH, KEGG or MetaCyc, so a group may be only a fragment of its pathway.

1. glycerol-3-phosphate acyltransferase (C16_1), EC 2.3.1.15
   cis-hexadec-9-enoyl-[acyl-carrier protein] (n-C16_1) + Glycerol 3-phosphate => acyl carrier protein + 1-hexadec-9-enoyl-sn-glycerol 3-phosphate  (cytosol)

2. 1-hexadec-7-enoyl-sn-glycerol 3-phosphate O-acyltransferase (n-C16_1), EC 2.3.1.51
   cis-hexadec-9-enoyl-[acyl-carrier protein] (n-C16_1) + 1-hexadec-9-enoyl-sn-glycerol 3-phosphate => acyl carrier protein + 1,2-dihexadec-9-enoyl-sn-glycerol 3-phosphate  (cytosol)

3. Phosphatidate phosphatase (n-C16_1)
   H2O + 1,2-dihexadec-9-enoyl-sn-glycerol 3-phosphate => Phosphate + 1,2-Diacyl-sn-glycerol (dihexadec-9-enoyl, n-C16_1)  (cytosol)

4. CDP-diacylglycerol synthetase (n-C16_1), EC 2.7.7.41
   H+ + 1,2-dihexadec-9-enoyl-sn-glycerol 3-phosphate + CTP => Diphosphate + CDP-1,2-dihexadec-9-enoylglycerol  (cytosol)

5. Phosphatidylglycerol synthase (n-C16_1), EC 2.7.8.5
   CDP-1,2-dihexadec-9-enoylglycerol + Glycerol 3-phosphate => H+ + CMP + Phosphatidylglycerophosphate (dihexadec-9-enoyl, n-C16_1)  (cytosol)

6. phosphatidylglycerol phosphate phosphatase (n-C16_1), EC 3.1.3.27
   H2O + Phosphatidylglycerophosphate (dihexadec-9-enoyl, n-C16_1) => Phosphate + Phosphatidylglycerol (dihexadec-9-enoyl, n-C16_1)  (cytosol)

7. glycerol-3-phosphate acyltransferase (C16_0), EC 2.3.1.15
   Palmitoyl-ACP (n-C16_0ACP) + Glycerol 3-phosphate => acyl carrier protein + 1-hexadecanoyl-sn-glycerol 3-phosphate  (cytosol)

8. 1-hexadecanoyl-sn-glycerol 3-phosphate O-acyltransferase (n-C16_0), EC 2.3.1.51
   Palmitoyl-ACP (n-C16_0ACP) + 1-hexadecanoyl-sn-glycerol 3-phosphate => acyl carrier protein + 1,2-dihexadecanoyl-sn-glycerol 3-phosphate  (cytosol)

9. CDP-diacylglycerol synthetase (n-C16_0), EC 2.7.7.41
   H+ + 1,2-dihexadecanoyl-sn-glycerol 3-phosphate + CTP => Diphosphate + CDP-1,2-dihexadecanoylglycerol  (cytosol)

10. Phosphatidylglycerol synthase (n-C16_0), EC 2.7.8.5
   CDP-1,2-dihexadecanoylglycerol + Glycerol 3-phosphate => H+ + CMP + Phosphatidylglycerophosphate (dihexadecanoyl, n-C16_0)  (cytosol)

11. phosphatidylglycerol phosphate phosphatase (n-C16_0), EC 3.1.3.27
   H2O + Phosphatidylglycerophosphate (dihexadecanoyl, n-C16_0) => Phosphate + Phosphatidylglycerol (dihexadecanoyl, n-C16_0)  (cytosol)

12. Phosphatidate phosphatase (n-C16_0), EC 3.1.3.4
   H2O + 1,2-dihexadecanoyl-sn-glycerol 3-phosphate => Phosphate + 1,2-Diacyl-sn-glycerol (dihexadecanoyl, n-C16_0)  (cytosol)

13. glycerol-3-phosphate acyltransferase (C18_1), EC 2.3.1.15
   cis-octadec-11-enoyl-[acyl-carrier protein] (n-C18_1) + Glycerol 3-phosphate => acyl carrier protein + 1-octadec-11-enoyl-sn-glycerol 3-phosphate  (cytosol)

14. 1-octadec-7-enoyl-sn-glycerol 3-phosphate O-acyltransferase (n-C18_1), EC 2.3.1.51
   1-octadec-11-enoyl-sn-glycerol 3-phosphate + cis-octadec-11-enoyl-[acyl-carrier protein] (n-C18_1) => acyl carrier protein + 1,2-dioctadec-11-enoyl-sn-glycerol 3-phosphate  (cytosol)

15. CDP-diacylglycerol synthetase (n-C18_1), EC 2.7.7.41
   H+ + 1,2-dioctadec-11-enoyl-sn-glycerol 3-phosphate + CTP => Diphosphate + CDP-1,2-dioctadec-11-enoylglycerol  (cytosol)

16. Phosphatidylglycerol synthase (n-C18_1), EC 2.7.8.5
   CDP-1,2-dioctadec-11-enoylglycerol + Glycerol 3-phosphate => H+ + CMP + Phosphatidylglycerophosphate (dioctadec-11-enoyl, n-C18_1)  (cytosol)

17. phosphatidylglycerol phosphate phosphatase (n-C18_1), EC 3.1.3.27
   H2O + Phosphatidylglycerophosphate (dioctadec-11-enoyl, n-C18_1) => Phosphate + Phosphatidylglycerol (dioctadec-enoyl, n-C18_1)  (cytosol)

18. Phosphatidate phosphatase (n-C18_1)
   H2O + 1,2-dioctadec-11-enoyl-sn-glycerol 3-phosphate => Phosphate + 1,2-Diacyl-sn-glycerol (dioctadec-11-enoyl, n-C18_1)  (cytosol)

19. glycerol-3-phosphate acyltransferase (C18_0), EC 2.3.1.15
   Octadecanoyl-ACP (n-C18_0ACP) + Glycerol 3-phosphate => acyl carrier protein + 1-octadecanoyl-sn-glycerol 3-phosphate  (cytosol)

20. 1-octadecanoyl-sn-glycerol 3-phosphate O-acyltransferase (n-C18_0), EC 2.3.1.51
   1-octadecanoyl-sn-glycerol 3-phosphate + Octadecanoyl-ACP (n-C18_0ACP) => acyl carrier protein + 1,2-dioctadecanoyl-sn-glycerol 3-phosphate  (cytosol)

21. Phosphatidate phosphatase (n-C18_0)
   H2O + 1,2-dioctadecanoyl-sn-glycerol 3-phosphate => Phosphate + 1,2-Diacyl-sn-glycerol (dioctadecanoyl, n-C18_0)  (cytosol)

22. CDP-diacylglycerol synthetase (n-C18_0), EC 2.7.7.41
   H+ + 1,2-dioctadecanoyl-sn-glycerol 3-phosphate + CTP => Diphosphate + CDP-1,2-dioctadecanoylglycerol  (cytosol)

23. Phosphatidylglycerol synthase (n-C18_0), EC 2.7.8.5
   CDP-1,2-dioctadecanoylglycerol + Glycerol 3-phosphate => H+ + CMP + Phosphatidylglycerophosphate (dioctadecanoyl, n-C18_0)  (cytosol)

24. phosphatidylglycerol phosphate phosphatase (n-C18_0), EC 3.1.3.27
   H2O + Phosphatidylglycerophosphate (dioctadecanoyl, n-C18_0) => Phosphate + Phosphatidylglycerol (dioctadecanoyl, n-C18_0)  (cytosol)

Subsystem: Glycerophospholipid metabolism